115711.10 (emmamglass/PATHGENN): Glycolysis / Gluconeogenesis
Organism: Chlamydia pneumoniae AR39
18 reactions and 15 genes.
The model file names no subsystems; reactions are grouped by the subsystem or pathway that their identifiers have in BiGG, VMH, KEGG or MetaCyc, so a group may be only a fragment of its pathway.
The model names genes by KEGG entries, such as cpn:CPn0306. These are probably homologs, not this organism's own genes.

- Dihydrolipoamide + Acetyl-CoA <=> S-Acetyldihydrolipoamide + CoA in the cytosol. DIHYDLIPACETRANS-RXN (EC 2.3.1.12), encoded by cpn:CPn0306.
- Lipoamide + 2-Hydroxyethyl-ThPP <=> TPP + S-Acetyldihydrolipoamide in the cytosol. 2-(alpha-Hydroxyethyl)thiamine diphosphate:lipoamide (EC 1.2.4.1), encoded by cpn:CPn0304 or cpn:CPn0305.
- TPP + Pyruvate + H+ => 2-Hydroxyethyl-ThPP + CO2 in the cytosol. pyruvate dehydrogenase E1 component alpha subunit (EC 1.2.4.1, 2.2.1.6, 4.1.1.1), encoded by cpn:CPn0304 or cpn:CPn0305.
- 3-Phosphoglycerate <=> 2-Phospho-D-glycerate in the cytosol. 2-Phospho-D-glycerate 2,3-phosphomutase (EC 5.4.2.1, 5.4.2.11, 5.4.2.12), encoded by cpn:CPn0863.
- 2-Phospho-D-glycerate <=> Phosphoenolpyruvate + H2O in the cytosol. 14-3-2-protein (EC 4.2.1.11), encoded by cpa:CP_1071.
- Oxaloacetate + GTP <=> CO2 + GDP + Phosphoenolpyruvate in the cytosol. Gtp:Oxaloacetate Carboxy-Lyase (Adding Gtp;Phosphoenolpyruvate-Forming) (EC 4.1.1.32), encoded by cpn:CPn0851.
- ADP + Phosphoenolpyruvate + H+ <=> ATP + Pyruvate in the cytosol. ATP:pyruvate 2-O-phosphotransferase (EC 2.7.1.40), encoded by cpn:CPn0097.
- Glucose-1-phosphate <=> D-glucose-6-phosphate in the cytosol. Phosphoglucomutase (EC 5.4.2.2, 5.4.2.5), encoded by salx:SALLE_v1c03860.
- D-glucose-6-phosphate <=> beta-D-Glucose 6-phosphate in the cytosol. Glucose-6-Phosphate Isomerase (EC 5.1.3.15, 5.3.1.9), encoded by cpa:CP_0827.
- beta-D-Glucose 6-phosphate <=> D-fructose-6-phosphate in the cytosol. Glucose-6-Phosphate Isomerase (EC 5.3.1.9), encoded by cpa:CP_0827.
- Dihydrolipoamide-E + NAD <=> Enzyme N6-(lipoyl)lysine + NADH + H+ in the cytosol. Enzyme N6-(Dihydrolipoyl)Lysine:Nad+ Oxidoreductase; Dihydrolipoyl Dehydrogenase (EC 1.8.1.4), encoded by cpn:CPn0833.
- 6-O-phosphonato-alpha-D-glucopyranose <=> 6-O-phosphonato-beta-D-fructofuranose in the cytosol. RXN-6182 (EC 5.3.1.9), encoded by cpa:CP_0827.
- ATP + 6-O-phosphonato-beta-D-fructofuranose <=> ADP + H+ + 1,6-di-O-phosphonato-beta-D-fructofuranose in the cytosol. 6-phosphofructokinase (EC 2.7.1.11), encoded by cpn:CPn0208.
- 1,6-di-O-phosphonato-beta-D-fructofuranose <=> Glycerone-phosphate + Glyceraldehyde3-phosphate in the cytosol. 1,6-Diphosphofructose aldolase (EC 4.1.2.13), encoded by cpn:CPn0281.
- Glyceraldehyde3-phosphate <=> Glycerone-phosphate in the cytosol. Triosephosphate Isomerase (EC 5.3.1.1), encoded by cpa:CP_0786.
- NAD + Phosphate + Glyceraldehyde3-phosphate <=> 1,3-Bisphospho-D-glycerate + NADH + H+ in the cytosol. 3-phosphoglyceraldehyde dehydrogenase (EC 1.2.1.12, 1.2.1.59), encoded by cpn:CPn0624.
- ATP + 3-Phosphoglycerate <=> ADP + 1,3-Bisphospho-D-glycerate in the cytosol. 3-PGK (EC 2.7.2.3), encoded by cpn:CPn0679.
- Oxaloacetate + ITP => CO2 + Phosphoenolpyruvate + IDP in the cytosol. Itp:Oxaloacetate Carboxy-Lyase (Adding Itp; Phosphoenolpyruvate-Forming) (EC 4.1.1.32), encoded by cpn:CPn0851.

Genes: cpa:CP_0786, cpa:CP_1071, cpn:CPn0306, cpn:CPn0863, salx:SALLE_v1c03860, cpn:CPn0281, cpn:CPn0304, cpn:CPn0305, cpn:CPn0624, cpn:CPn0833, cpa:CP_0827, cpn:CPn0679, cpn:CPn0208, cpn:CPn0851, cpn:CPn0097